Organism: Bos taurus
Category: Metabolic

Reactions
1. NADH + Dihydroxyacetone phosphate + Hydrogen Ion => NAD + Glycerol 3-phosphate; catalyst: Glycerol-3-phosphate dehydrogenase [NAD(+)], cytoplasmic (GPD1)
2. Heneicosanoyl-CoA + Glycerol 3-phosphate => Coenzyme A + LPA(21:0/0:0); catalyst: Dihydroxyacetone phosphate acyltransferase (GNPAT)
3. Transport: LPA(21:0/0:0) [Mitochondrial Outer Membrane] => LPA(21:0/0:0) [Endoplasmic Reticulum Membrane]
4. LPA(21:0/0:0) + Palmityl-CoA => Coenzyme A + PA(21:0/16:0); catalyst: 1-acyl-sn-glycerol-3-phosphate acyltransferase alpha (AGPAT1)
5. Water + PA(21:0/16:0) => DG(21:0/16:0/0:0) + Phosphate; catalyst: Lipin 1 (LPIN1)
6. DG(21:0/16:0/0:0) + Docosanoyl-CoA => Coenzyme A + TG(21:0/16:0/22:0); catalyst: Diacylglycerol O-acyltransferase 1 (DGAT1)

Linked pathways
Glycolysis via Dihydroxyacetone phosphate

Proteins
Glycerol-3-phosphate dehydrogenase [NAD(+)], cytoplasmic (GPD1, Q5EA88); Dihydroxyacetone phosphate acyltransferase (GNPAT, A4IF87); Lipin 1 (LPIN1, E1BPE8); Diacylglycerol O-acyltransferase 1 (DGAT1, Q8MK44); 1-acyl-sn-glycerol-3-phosphate acyltransferase alpha (AGPAT1, Q95JH2)

Metabolites
Coenzyme A; DG(21:0/16:0/0:0); Dihydroxyacetone phosphate; Docosanoyl-CoA; Glycerol 3-phosphate; Heneicosanoyl-CoA; Hydrogen Ion; LPA(21:0/0:0); NAD; NADH; PA(21:0/16:0); Palmityl-CoA; Phosphate; TG(21:0/16:0/22:0); Water

Summary
A triglyceride (TG, triacylglycerol, TAG, or triacylglyceride) is an ester derived from glycerol and three fatty acids. Triglycerides are the main constituents of body fat in humans and other animals, as well as vegetable fat. They are also present in the blood to enable the bidirectional transference of adipose fat and blood glucose from the liver, and are a major component of human skin oils (Wikipedia). De novo biosynthesis of triglycerides is also known as the phosphatidic acid pathway, and it is mainly associated with the liver and adipose tissue. All membrane-localized enzymes are coloured dark green in the image. First, dihydroxyacetone phosphate (or glycerone phosphate) from glycolysis is used by the cytosolic enzyme glycerol-3-phosphate dehydrogenase [NAD(+)] to synthesize sn-glycerol 3-phosphate. Second, the mitochondrial outer membrane enzyme glycerol-3-phosphate acyltransferase esterifies an acyl-group to the sn-1 position of sn-glycerol 3-phosphate to form 1-acyl-sn-glycerol 3-phosphate (lysophosphatidic acid or LPA). The next three steps are localized to the endoplasmic reticulum membrane. The enzyme 1-acyl-sn-glycerol-3-phosphate acyltransferase converts LPA into phosphatidic acid (1,2-diacyl-sn-glycerol 3-phosphate) by esterifying an acyl-group to the sn-2 position of the glycerol backbone. Next, magnesium-dependent phosphatidate phosphatase catalyzes the conversion of phosphatidic acid into diacylglycerol. Last, the enzyme diacylglycerol O-acyltransferase synthesizes triacylglycerol from diacylglycerol and a fatty acyl-CoA.

Pathway: De Novo Triacylglycerol Biosynthesis TG(21:0/16:0/22:0) (SMP0108385, PW109427)